One subsystem of 168 (SBRG/bigg_models), a genome-scale metabolic model of an organism or community that the file does not name: 22 reactions and 32 genes.

- D-Glycerate 2-phosphate <=> Phosphoenolpyruvate + H2O in the cytosol. Enolase (EC 4.2.1.11), encoded by UTI89_C3148.
- Phosphoenolpyruvate + H+ + ADP => Pyruvate + ATP in the cytosol. Pyruvate kinase (EC 2.7.1.40), encoded by UTI89_C2058 or UTI89_C1868.
- NAD+ + CoA + Pyruvate => Acetyl-CoA + CO2 + NADH in the cytosol. Pyruvate dehydrogenase (EC 1.2.1, 1.2.1.51, 1.2.4.1), encoded by UTI89_C0127 and UTI89_C0128 and UTI89_C0129.
- Pyruvate + ATP + H2O => AMP + Phosphoenolpyruvate + 2 H+ + Phosphate in the cytosol. Phosphoenolpyruvate synthase (EC 2.7.9.2), encoded by UTI89_C1895.
- H2O + D-Glucose 1-phosphate => Phosphate + D-Glucose in the periplasm. Glucose-1-phosphatase (EC 3.1.3.10), encoded by UTI89_C1065.
- D-Glycerate 2-phosphate <=> 3-Phospho-D-glycerate in the cytosol. Phosphoglycerate mutase (EC 5.4.2.1, 5.4.2.11, 5.4.2.12), encoded by UTI89_C4157 or UTI89_C5168 or UTI89_C0752.
- ATP + 3-Phospho-D-glycerate <=> 3-Phospho-D-glyceroyl phosphate + ADP in the cytosol. Phosphoglycerate kinase (EC 2.7.2.3), encoded by UTI89_C3309.
- NAD+ + Phosphate + Glyceraldehyde 3-phosphate <=> 3-Phospho-D-glyceroyl phosphate + H+ + NADH in the cytosol. Glyceraldehyde-3-phosphate dehydrogenase (EC 1.2.1.12, 1.2.1.59), encoded by UTI89_C1975.
- D-Fructose 6-phosphate <=> Dihydroxyacetone + Glyceraldehyde 3-phosphate in the cytosol. Fructose 6-phosphate aldolase (EC 4.1.2), encoded by UTI89_C0828 or UTI89_C4537.
- D-Fructose 1,6-bisphosphate <=> Glyceraldehyde 3-phosphate + Dihydroxyacetone phosphate in the cytosol. Fructose-bisphosphate aldolase (EC 4.1.2.13), encoded by UTI89_C2371 or UTI89_C1969 or UTI89_C3308.
- Dihydroxyacetone phosphate <=> Glyceraldehyde 3-phosphate in the cytosol. Triose-phosphate isomerase (EC 5.3.1.1), encoded by UTI89_C4503.
- D-Fructose 1,6-bisphosphate + H2O => D-Fructose 6-phosphate + Phosphate in the cytosol. Fructose-bisphosphatase (EC 3.1.3.11), encoded by UTI89_C4509 or UTI89_C4836 or yggF.
- D-Fructose 6-phosphate + ATP => D-Fructose 1,6-bisphosphate + H+ + ADP in the cytosol. Phosphofructokinase (EC 2.7.1.11), encoded by UTI89_C4499 or UTI89_C1916.
- D-Glucose 6-phosphate <=> D-Fructose 6-phosphate in the cytosol. Glucose-6-phosphate isomerase (EC 5.3.1.9), encoded by UTI89_C4593.
- D-Glucose 6-phosphate + H2O => D-Glucose + Phosphate in the cytosol. Glucose-6-phosphate phosphatase (EC 3.1.3.58, 3.1.3.9), encoded by UTI89_C0825.
- D-Glucose + ATP => H+ + ADP + D-Glucose 6-phosphate in the cytosol. Hexokinase (D-glucose:ATP) (EC 2.7.1.1, 2.7.1.2), encoded by UTI89_C2720.
- Glycogen => branching glycogen in the cytosol. 1,4-alpha-glucan branching enzyme (glycogen -> bglycogen) (EC 2.4.1.18), encoded by UTI89_C3941.
- Phosphate + branching glycogen => D-Glucose 1-phosphate in the cytosol. Glycogen phosphorylase (EC 2.4.1.1), encoded by UTI89_C3918.
- H+ + D-Glucose 1-phosphate + ATP => ADPglucose + Diphosphate in the cytosol. Glucose-1-phosphate adenylyltransferase (EC 2.7.7.27), encoded by UTI89_C3939.
- ADPglucose => ADP + Glycogen + H+ in the cytosol. Glycogen synthase (ADPGlc) (EC 2.4.1.21), encoded by UTI89_C3938.
- Phosphate + Glycogen => D-Glucose 1-phosphate in the cytosol. Glycogen phosphorylase, encoded by UTI89_C3918.
- branching glycogen => Glycogen in the cytosol. Glycogen debranching enzyme (bglycogen -> glycogen) (EC 2.4.1.18), encoded by UTI89_C3940.

Subsystem: Glycolysis/Gluconeogenesis